Glutathione metabolism in Streptococcus pneumoniae SPNA45
Subsystem of AGORA2 Streptococcus pneumoniae SPNA45, a genome-scale metabolic model of Streptococcus pneumoniae SPNA45, version 2.01. It holds 4 reactions and 2 genes.

1. Alanyl Aminopeptidase (Cys-Gly), EC 3.4.11.1, 3.4.11.2, 3.4.11.23, 3.4.13.-, 3.4.13.18
   L-cysteinylglycine + H2O → L-cysteine + Glycine  (cytosol)
   Genes: SPNA45_RS07745 or SPNA45_RS10250
   Rhea 28786; KEGG R00899; MetaNetX MNXR95828

2. Gamma-Glutamylcysteine Synthetase, EC 6.3.2.2
   ATP + L-cysteine + L-glutamate → ADP + gamma-L-Glutamyl-L-cysteine + H+ + phosphate  (cytosol)
   Rhea 13288; KEGG R00894; MetaNetX MNXR100074

3. Glutathione Synthetase, EC 6.3.2.3
   ATP + gamma-L-Glutamyl-L-cysteine + Glycine → ADP + Reduced glutathione + H+ + phosphate  (cytosol)
   Rhea 13560; KEGG R00497; MetaNetX MNXR100450

4. Gamma-glutamyltransferase, EC 2.3.2.2
   L-cysteinylglycine + L-glutamate → Reduced glutathione + H2O  (cytosol)
   MetaNetX MNXR31648

Genes: SPNA45_RS07745, SPNA45_RS10250